One subsystem of AAA028E20 (joshamilton/Hamilton_acI_2017), a genome-scale metabolic model of an organism or community that the file does not name: 5 reactions and 3 genes.
The model file names no subsystems; reactions are grouped by the subsystem or pathway that their identifiers have in BiGG, VMH, KEGG or MetaCyc, so a group may be only a fragment of its pathway.

reaction | equation | compartment | EC | gene rule | PMID
5-methyltetrahydrofolate:NADP+ oxidoreductase | 5-Methyltetrahydrofolate <=> 5-10-Methylenetetrahydrofolate | cytosol | 1.5.1.20 | AAA028E20_CDS_1127 | -
5-methyltetrahydrofolate:NAD+ oxidoreductase | 5-Methyltetrahydrofolate <=> 5-10-Methylenetetrahydrofolate | cytosol | 1.5.1.20 | AAA028E20_CDS_1127 | -
5,10-methylenetetrahydrofolate:NADP+ oxidoreductase | 5-10-Methylenetetrahydrofolate <=> 5-10-Methenyltetrahydrofolate | cytosol | 1.5.1.5 | AAA028E20_CDS_948 and AAA028E20_CDS_948 | -
5,10-Methenyltetrahydrofolate 5-hydrolase(decyclizing) | 5-10-Methenyltetrahydrofolate <=> 10-Formyltetrahydrofolate | cytosol | 3.5.4.9 | AAA028E20_CDS_948 and AAA028E20_CDS_948 | -
5-Formyltetrahydrofolate cyclo-ligase (ADP-forming) | 5-Formyltetrahydrofolate => 5-10-Methenyltetrahydrofolate | cytosol | 6.3.3.2 | AAA028E20_CDS_1365 | -

Genes: AAA028E20_CDS_1127, AAA028E20_CDS_948, AAA028E20_CDS_1365

Subsystem: One carbon pool by folate